Pathway: Citrate cycle (TCA cycle) - Mesorhizobium sp. PAMC28654
KEGG pathway mesi00020
Organism: Mesorhizobium sp. PAMC28654 (Prokaryotes > Bacteria > Alphaproteobacteria > Mesorhizobium)
Projected from a reference pathway through KEGG orthologs, so not all of it need apply to this organism.
Only part of this genome's gene assignments is listed here.
Class: Metabolism > Carbohydrate metabolism

The citrate cycle (TCA cycle, Krebs cycle) is an important aerobic pathway for the final steps of the oxidation of carbohydrates and fatty acids. The cycle starts with acetyl-CoA, the activated form of acetate, derived from glycolysis and pyruvate oxidation for carbohydrates and from beta oxidation of fatty acids. The two-carbon acetyl group in acetyl-CoA is transferred to the four-carbon compound of oxaloacetate to form the six-carbon compound of citrate. In a series of reactions two carbons in citrate are oxidized to CO2 and the reaction pathway supplies NADH for use in the oxidative phosphorylation and other metabolic processes. The pathway also supplies important precursor metabolites including 2-oxoglutarate. At the end of the cycle the remaining four-carbon part is transformed back to oxaloacetate. According to the genome sequence data, many organisms seem to lack genes for the full cycle, but contain genes for specific segments.

Citrate cycle, second carbon oxidation, 2-oxoglutarate => oxaloacetate (module M00011, complete in this genome):
1) 2-Oxoglutarate + Enzyme N6-(lipoyl)lysine => [Dihydrolipoyllysine-residue succinyltransferase] S-succinyldihydrolipoyllysine. Reaction R00621 then R03316 or R01700.
2) [Dihydrolipoyllysine-residue succinyltransferase] S-succinyldihydrolipoyllysine <=> Succinyl-CoA + Enzyme N6-(dihydrolipoyl)lysine. Succinyl-CoA + Enzyme N6-(dihydrolipoyl)lysine <=> CoA + [Dihydrolipoyllysine-residue succinyltransferase] S-succinyldihydrolipoyllysine (R02570, EC 2.3.1.61). Catalysed by 2-oxoglutarate dehydrogenase E2 component (dihydrolipoamide succinyltransferase): odhB (LGH82_20400).
3) Enzyme N6-(dihydrolipoyl)lysine <=> Enzyme N6-(lipoyl)lysine. Enzyme N6-(dihydrolipoyl)lysine + NAD+ <=> Enzyme N6-(lipoyl)lysine + NADH + H+ (R07618, EC 1.8.1.4). Catalysed by dihydrolipoyl dehydrogenase: lpdA (LGH82_04090), lpdA (LGH82_18715), lpdA (LGH82_19740), lpdA (LGH82_20420).
4) Succinyl-CoA <=> Succinate. ATP + Succinate + CoA <=> ADP + Orthophosphate + Succinyl-CoA (R00405, EC 6.2.1.5). Catalysed by succinyl-CoA synthetase alpha subunit: sucD (LGH82_20390); succinyl-CoA synthetase beta subunit: sucC (LGH82_20380).
5) Succinate <=> Fumarate. Quinone + Succinate <=> Hydroquinone + Fumarate (R02164, EC 1.3.5.1). Catalysed by succinate dehydrogenase flavoprotein subunit: sdhA (LGH82_04870), sdhA (LGH82_20525); succinate dehydrogenase iron-sulfur subunit: LGH82_04865; succinate dehydrogenase cytochrome b subunit: sdhC (LGH82_20515); succinate dehydrogenase membrane anchor subunit: sdhD (LGH82_20520).
6) Fumarate <=> (S)-Malate. (S)-Malate <=> Fumarate + H2O (R01082, EC 4.2.1.2). Catalysed by fumarate hydratase, class II: fumC (LGH82_08970).
7) (S)-Malate <=> Oxaloacetate. (S)-Malate + NAD+ <=> Oxaloacetate + NADH + H+ (R00342, EC 1.1.1.37). Catalysed by malate dehydrogenase: mdh (LGH82_20375).

Citrate cycle, first carbon oxidation, oxaloacetate => 2-oxoglutarate (module M00010, complete in this genome):
1) Oxaloacetate + Acetyl-CoA <=> Citrate. Citrate + CoA <=> Acetyl-CoA + H2O + Oxaloacetate (R00351, EC 2.3.3.1). Catalysed by citrate synthase: gltA (LGH82_02830).
2) Citrate <=> Isocitrate. Citrate <=> cis-Aconitate + H2O (R01325, EC 4.2.1.3). Catalysed by aconitate hydratase A / 2-methylisocitrate dehydratase: acnA (LGH82_20260). Then: Isocitrate <=> cis-Aconitate + H2O (R01900, EC 4.2.1.3). Catalysed by aconitate hydratase A / 2-methylisocitrate dehydratase: acnA. Alternatively: Citrate <=> Isocitrate (R01324, EC 4.2.1.3). Catalysed by aconitate hydratase A / 2-methylisocitrate dehydratase: acnA.
3) Isocitrate => 2-Oxoglutarate. Reaction R01899 then R00268 or R00267 or R00709.

Further reactions:
- Pyruvate + Thiamin diphosphate => 2-(alpha-Hydroxyethyl)thiamine diphosphate. Pyruvate + Thiamin diphosphate <=> 2-(alpha-Hydroxyethyl)thiamine diphosphate + CO2 (R00014, EC 1.2.4.1). Catalysed by pyruvate dehydrogenase E1 component subunit alpha: pdhA (LGH82_04070).
- 2-(alpha-Hydroxyethyl)thiamine diphosphate + Enzyme N6-(lipoyl)lysine <=> [Dihydrolipoyllysine-residue acetyltransferase] S-acetyldihydrolipoyllysine + Thiamin diphosphate (R03270, EC 1.2.4.1). Catalysed by pyruvate dehydrogenase E1 component subunit alpha: pdhA.
- [Dihydrolipoyllysine-residue acetyltransferase] S-acetyldihydrolipoyllysine <=> Acetyl-CoA + Enzyme N6-(dihydrolipoyl)lysine. Acetyl-CoA + Enzyme N6-(dihydrolipoyl)lysine <=> CoA + [Dihydrolipoyllysine-residue acetyltransferase] S-acetyldihydrolipoyllysine (R02569, EC 2.3.1.12). Catalysed by pyruvate dehydrogenase E2 component (dihydrolipoyllysine-residue acetyltransferase): LGH82_18720.
- Pyruvate => Oxaloacetate. ATP + Pyruvate + HCO3- <=> ADP + Orthophosphate + Oxaloacetate (R00344, EC 6.4.1.1). Catalysed by pyruvate carboxylase: pyc (LGH82_21840).

Modules complete in this genome:
- Citrate cycle, first carbon oxidation, oxaloacetate => 2-oxoglutarate (M00010)
- Citrate cycle, second carbon oxidation, 2-oxoglutarate => oxaloacetate (M00011)
- Gluconeogenesis, oxaloacetate => fructose-6P (M00003)
